De Novo Triacylglycerol Biosynthesis TG(18:0/24:0/18:0) (SMP0018371, PW019246)

Organism: Homo sapiens
Category: Metabolite Pathway / Metabolic

Description
A triglyceride (TG, triacylglycerol, TAG, or triacylglyceride) is an ester derived from glycerol and three fatty acids. Triglycerides are the main constituents of body fat in humans and other animals, as well as vegetable fat. They are also present in the blood to enable the bidirectional transference of adipose fat and blood glucose from the liver, and are a major component of human skin oils. (Wikipedia) De novo biosynthesis of triglycerides is also known as the phosphatidic acid pathway, and it is mainly associated with the liver and adipose tissue. All membrane-localized enzymes are coloured dark green in the image. First, dihydroxyacetone phosphate (or glycerone phosphate) from glycolysis is used by the cytosolic enzyme glycerol-3-phosphate dehydrogenase [NAD(+)] to synthesize sn-glycerol 3-phosphate. Second, the mitochondrial outer membrane enzyme glycerol-3-phosphate acyltransferase esterifies an acyl-group to the sn-1 position of sn-glycerol 3-phosphate to form 1-acyl-sn-glycerol 3-phosphate (lysophosphatidic acid or LPA). The next three steps are localized to the endoplasmic reticulum membrane. The enzyme 1-acyl-sn-glycerol-3-phosphate acyltransferase converts LPA into phosphatidic acid (1,2-diacyl-sn-glycerol 3-phosphate) by esterifying an acyl-group to the sn-2 position of the glycerol backbone. Next, magnesium-dependent phosphatidate phosphatase catalyzes the conversion of phosphatidic acid into diacylglycerol. Last, the enzyme diacylglycerol O-acyltransferase synthesizes triacylglycerol from diacylglycerol and a fatty acyl-CoA.

Proteins
Glycerol-3-phosphate acyltransferase 1, mitochondrial (GPAM, Q9HCL2); Glycerol-3-phosphate dehydrogenase [NAD(+)], cytoplasmic (GPD1, P21695); 1-acyl-sn-glycerol-3-phosphate acyltransferase alpha (AGPAT1, Q99943); Diacylglycerol O-acyltransferase 1 (DGAT1, O75907); Phosphatidate phosphatase LPIN1 (LPIN1, Q14693)

Metabolites
Coenzyme A; DG(18:0/24:0/0:0); Dihydroxyacetone phosphate; Glycerol 3-phosphate; Hydrogen Ion; LPA(18:0/0:0); NAD; NADH; PA(18:0/24:0); Phosphate; Stearoyl-CoA; TG(18:0/24:0/18:0); Tetracosanoyl-CoA; Water

Steps
1. NADH + Dihydroxyacetone phosphate + Hydrogen Ion => NAD + Glycerol 3-phosphate; catalyst: Glycerol-3-phosphate dehydrogenase [NAD(+)], cytoplasmic (GPD1)
2. Stearoyl-CoA + Glycerol 3-phosphate => Coenzyme A + LPA(18:0/0:0); catalyst: Glycerol-3-phosphate acyltransferase 1, mitochondrial (GPAM)
3. Tetracosanoyl-CoA + LPA(18:0/0:0) => Coenzyme A + PA(18:0/24:0); catalyst: 1-acyl-sn-glycerol-3-phosphate acyltransferase alpha (AGPAT1)
4. Water + PA(18:0/24:0) => DG(18:0/24:0/0:0) + Phosphate; catalyst: Phosphatidate phosphatase LPIN1 (LPIN1)
5. Stearoyl-CoA + DG(18:0/24:0/0:0) => Coenzyme A + TG(18:0/24:0/18:0); catalyst: Diacylglycerol O-acyltransferase 1 (DGAT1)

Linked pathways
Glycolysis via Dihydroxyacetone phosphate

References
PMID 18238778, PMID 21873652, PMID 16214399, PMID 8944226, PMID 24549054, PMID 7772607, PMID 14702039, PMID 17974005